Amino acids and related molecules in an organism or community that the file does not name
Subsystem of SRR9220722.asm1 (Gibbons-Lab/2021_microbiome_course_data), a genome-scale metabolic model of an organism or community that the file does not name. It holds 16 reactions and 16 genes.
The model file names no subsystems; reactions are grouped by the subsystem or pathway that their identifiers have in BiGG, VMH, KEGG or MetaCyc, so a group may be only a fragment of its pathway.

1. Tetrahydrodipicolinate acetyltransferase, EC 2.3.1.-, 2.3.1.89
   Acetyl-CoA + H2O + 2,3,4,5-Tetrahydrodipicolinate <=> N Acetyl L 2 amino 6 oxopimelate + CoA  (cytosol)
   Genes: k141_105_35
   Rhea 13085, 13086; KEGG R04364; MetaNetX MNXR95864

2. Acetyl L L diaminopimelate aminotransferase
   N Acetyl L 2 amino 6 oxopimelate + L-Glutamate => N6 Acetyl LL 2 6 diaminopimelate + 2-Oxoglutarate  (cytosol)
   Genes: k141_57_188
   MetaNetX MNXR95903

3. N6 acetyl LL 2 6 diaminoheptanedioate amidohydrolase
   N6 Acetyl LL 2 6 diaminopimelate + H2O <=> LL-2,6-Diaminoheptanedioate + Acetate  (cytosol)
   Genes: k141_29_75
   MetaNetX MNXR95477

4. Histidinol phosphate transaminase, EC 2.6.1.9
   L-Glutamate + 3-(Imidazol-4-yl)-2-oxopropyl phosphate <=> 2-Oxoglutarate + L-Histidinol phosphate  (cytosol)
   Genes: k141_106_20
   Rhea 23744, 23745; KEGG R03243; MetaNetX MNXR95852

5. Ornithine transaminase, EC 2.6.1.13
   2-Oxoglutarate + L Ornithine => L-Glutamate 5-semialdehyde + L-Glutamate  (cytosol)
   Genes: k141_128_62
   Rhea 25160, 25161; KEGG R00667; MetaNetX MNXR102220

6. Gamma glutamyltransferase, EC 3.4.19.13
   Reduced glutathione + H2O <=> Cys Gly + L-Glutamate  (extracellular space)
   Genes: k141_59_107
   Rhea 28807, 28808; KEGG R00494; MetaNetX MNXR100136

7. Imidazole glycerol 3 phosphate synthase, EC 2.4.2.-, 4.1.3.-
   L-Glutamine + 5-[(5-phospho-1-deoxyribulos-1-ylamino)methylideneamino]-1-(5-phosphoribosyl)imidazole-4-carboxamide => 5-Amino-1-(5-Phospho-D-ribosyl)imidazole-4-carboxamide + D-erythro-1-(Imidazol-4-yl)glycerol 3-phosphate + L-Glutamate + H+  (cytosol)
   Genes: k141_106_24 or (k141_106_22 and k141_106_24)
   Rhea 24793, 24794; KEGG R04558; MetaNetX MNXR100811

8. Imidazoleglycerol phosphate dehydratase, EC 4.2.1.19
   D-erythro-1-(Imidazol-4-yl)glycerol 3-phosphate => H2O + 3-(Imidazol-4-yl)-2-oxopropyl phosphate  (cytosol)
   Genes: k141_106_21
   Rhea 11040, 11041; KEGG R03457; MetaNetX MNXR100813

9. L methionine S oxide reductase  trdrd, EC 1.8.4.13, 1.8.4.14
   L Methionine S oxide + Reduced thioredoxin => H2O + L-Methionine + Oxidized thioredoxin  (cytosol)
   Genes: k141_47_50
   KEGG R02025; MetaNetX MNXR101484

10. L methionine R oxide  H2O2
   Hydrogen peroxide + L-Methionine => H2O + L methionine R oxide  (cytosol)
   Genes: k141_166_166
   MetaNetX MNXR101486

11. L methionine R oxide reductase  trdrd
   L methionine R oxide + Reduced thioredoxin => H2O + L-Methionine + Oxidized thioredoxin  (cytosol)
   Genes: k141_166_166
   MetaNetX MNXR101485

12. Ornithine carbamoyltransferase, EC 2.1.3.3
   Carbamoyl phosphate + L Ornithine <=> L-Citrulline + H+ + Phosphate  (cytosol)
   Genes: k141_47_20 or k141_47_28
   Rhea 19513, 19514; KEGG R01398; MetaNetX MNXR102137

13. Phosphoribosyl AMP cyclohydrolase, EC 3.5.4.19
   H2O + 1-(5-Phosphoribosyl)-AMP => 1-(5-Phosphoribosyl)-5-[(5-phosphoribosylamino)methylideneamino]imidazole-4-carboxamide  (cytosol)
   Genes: k141_106_25
   Rhea 20049, 20050; KEGG R04037; MetaNetX MNXR103154

14. O succinylhomoserine lyase  methanethiol, EC 4.2.99.9
   Methanethiol + O-Succinyl-L-homoserine => H+ + L-Methionine + Succinate  (cytosol)
   Genes: k141_172_108
   MetaNetX MNXR104383

15. Tryptophanase  L cysteine, EC 4.4.1.1, 4.4.1.28, 4.4.1.8
   L-Cysteine + H2O => Hydrogen sulfide + Ammonium + Pyruvate  (cytosol)
   Genes: k141_172_108
   Rhea 24931, 24932; KEGG R00782; MetaNetX MNXR96994

16. 2 keto 4 methylthiobutyrate transamination
   2-keto-4-methylthiobutyrate + L-Aspartate => L-Methionine + Oxaloacetate  (cytosol)
   Genes: k141_159_110
   MetaNetX MNXR105129

Genes: k141_29_75, k141_105_35, k141_57_188, k141_59_107, k141_106_20, k141_106_24, k141_106_22, k141_106_21, k141_166_166, k141_47_50, k141_47_20, k141_47_28, k141_128_62, k141_106_25, k141_172_108, k141_159_110